One subsystem of KBase model GCF_000347635.1, a genome-scale metabolic model of Paraglaciecola psychrophila 170: 11 reactions and 15 genes.
The model file names no subsystems; reactions are grouped by the subsystem or pathway that their identifiers have in BiGG, VMH, KEGG or MetaCyc, so a group may be only a fragment of its pathway.

1. phosphate:oxaloacetate carboxy-lyase (adding phosphate;phosphoenolpyruvate-forming), EC 4.1.1.31
   Phosphate + Oxaloacetate + H+ <-> H2O + CO2 + Phosphoenolpyruvate  (cytosol)
   Genes: C427_RS20470

2. oxaloacetate carboxy-lyase (pyruvate-forming), EC 1.1.1.38, 1.1.1.40, 4.1.1.112
   Oxaloacetate + H+ -> CO2 + Pyruvate  (cytosol)
   Genes: C427_RS15200 or C427_RS15195

3. (R)-Lactate:ferricytochrome-c 2-oxidoreductase, EC 1.1.2.4
   2 Cytochrome c3+ + D-Lactate <-> Pyruvate + 2 H+ + 2 Cytochrome c2+  (cytosol)
   Genes: C427_RS10775 and C427_RS10770

4. ATP:pyruvate,water phosphotransferase, EC 2.7.9.2
   H2O + ATP + Pyruvate -> Phosphate + AMP + Phosphoenolpyruvate + 3 H+  (cytosol)
   Genes: C427_RS08195

5. (R)-Lactate:NAD+ oxidoreductase, EC 1.1.1.28
   NAD + D-Lactate <-> NADH + Pyruvate + H+  (cytosol)
   Genes: C427_RS10775 and C427_RS10770

6. (S)-Lactate:ferricytochrome-c 2-oxidoreductase, EC 1.1.2.3
   2 Cytochrome c3+ + L-Lactate <-> Pyruvate + 2 H+ + 2 Cytochrome c2+  (cytosol)
   Genes: C427_RS09630 and C427_RS09510

7. (R)-S-Lactoylglutathione hydrolase, EC 3.1.2.6
   H2O + (R)-S-Lactoylglutathione -> GSH + H+ + D-Lactate  (cytosol)
   Genes: C427_RS08445

8. (R)-S-Lactoylglutathione methylglyoxal-lyase (isomerizing), EC 4.4.1.5
   (R)-S-Lactoylglutathione <-> GSH + 2-Oxopropanal  (cytosol)
   Genes: C427_RS14240 and C427_RS07390

9. acetyl-CoA:glyoxylate C-acetyltransferase (thioester-hydrolysing, carboxymethyl-forming), EC 2.3.3.9, 4.1.3.2
   H2O + Acetyl-CoA + Glyoxalate -> CoA + H+ + L-Malate  (cytosol)
   Genes: C427_RS11720 and C427_RS17580

10. (S)-malate:NAD+ oxidoreductase (decarboxylating), EC 1.1.1.38, 1.1.1.39
   NAD + L-Malate -> NADH + CO2 + Pyruvate  (cytosol)
   Genes: C427_RS21240

11. (S)-Malate:NADP+ oxidoreductase(oxaloacetate-decarboxylating), EC 1.1.1.40
   NADP + L-Malate -> NADPH + CO2 + Pyruvate  (cytosol)
   Genes: C427_RS01005

Genes: C427_RS10775, C427_RS10770, C427_RS08195, C427_RS20470, C427_RS15200, C427_RS15195, C427_RS09630, C427_RS09510, C427_RS21240, C427_RS01005, C427_RS08445, C427_RS11720, C427_RS17580, C427_RS14240, C427_RS07390

Subsystem: Pyruvate metabolism